One subsystem of rk_E_siliculosus (natJimenez/eukaryo_methods), a genome-scale metabolic model of an organism or community that the file does not name: 3 reactions and 4 genes.
The model file names no subsystems; reactions are grouped by the subsystem or pathway that their identifiers have in BiGG, VMH, KEGG or MetaCyc, so a group may be only a fragment of its pathway.

reaction | equation | compartment | EC | gene rule | PMID
octanoyl-[acp]:protein N6-octanoyltransferase | Octanoyl-[acp] + [Lipoyl-carrier protein]-L-lysine <-> Acyl-carrier protein + [Protein]-N6-(octanoyl)-L-lysine | system | 2.3.1.181 | CBJ31787.1 or CBJ27443.1 | -
lipoyl-[acp]:protein N6-lipoyltransferase | Lipoyl-[acp] + [Lipoyl-carrier protein]-L-lysine <-> Acyl-carrier protein + Protein N6-(lipoyl)lysine | system | 2.3.1.181 | CBJ31787.1 or CBJ27443.1 | -
[protein]-N6-(octanoyl)-L-lysine:an [Fe-S] cluster scaffold protein carrying a [4Fe-4S]2+ cluster sulfurtransferase | 2 S-Adenosyl-L-methionine + 8 H+ + [Protein]-N6-(octanoyl)-L-lysine + 2 Reduced [2Fe-2S] ferredoxin + [Fe-S] cluster scaffold protein carrying a [4Fe-4S]2+ cluster <-> 2 L-Methionine + 2 Hydrogen sulfide + 2 5'-Deoxyadenosine + 4 Fe2+ + [Protein]-N6-[(R)-dihydrolipoyl]-L-lysine + 2 Oxidized [2Fe-2S] ferredoxin + [Fe-S] cluster scaffold protein | system | 2.8.1.8 | CBJ31058.1 or CBN75448.1 | -

Subsystem: Lipoic acid metabolism